Metabolic pathways - Psychrobacter sp. DAB_AL43B (part 6 of 7)
KEGG pathway psyc01100
Organism: Psychrobacter sp. DAB_AL43B (Prokaryotes > Bacteria > other Gammaproteobacteria > Psychrobacter)
Derived from the reference map by orthology, which does not show that the pathway is active here.

Further reactions:
Pyruvate <=> Acetyl-CoA. Pyruvate + CoA + NAD+ <=> Acetyl-CoA + CO2 + NADH + H+ (R00209, EC 1.2.1.104). Catalysed by pyruvate dehydrogenase E1 component: aceE (DABAL43B_1791); dihydrolipoyl dehydrogenase: lpd, DABAL43B_0930; pyruvate dehydrogenase E2 component (dihydrolipoyllysine-residue acetyltransferase): aceF (DABAL43B_1790).
Pyruvate <=> L-Cysteine. L-Cysteine + H2O <=> Hydrogen sulfide + Pyruvate + Ammonia (R00782, EC 4.4.1.13). Catalysed by cysteine-S-conjugate beta-lyase: patB.
L-Cystine <=> Thiocysteine. L-Cystine + H2O <=> Pyruvate + Ammonia + Thiocysteine (R02408, EC 4.4.1.13). Catalysed by cysteine-S-conjugate beta-lyase: patB.
D-Alanine <=> D-Alanyl-D-alanine. ATP + 2 D-Alanine <=> ADP + Orthophosphate + D-Alanyl-D-alanine (R01150, EC 6.3.2.4). Catalysed by D-alanine-D-alanine ligase: ddl (DABAL43B_2327).
L-Cysteine <=> D-Cysteine (R00903, EC 5.1.1.10). Catalysed by amino-acid racemase: ygeA.
L-Cysteine + [Enzyme]-cysteine <=> [Enzyme]-S-sulfanylcysteine. [Enzyme]-cysteine + L-Cysteine <=> [Enzyme]-S-sulfanylcysteine + L-Alanine (R07460, EC 2.8.1.7). Catalysed by cysteine desulfurase: iscS (DABAL43B_1932).
Methylglyoxal <=> Hydroxyacetone. Methylglyoxal + NADPH + H+ <=> Hydroxyacetone + NADP+ (R02528, EC 1.1.1.-). Catalysed by NADP-dependent alcohol dehydrogenase: DABAL43B_1205.
Oxaloacetate <=> L-Aspartate. L-Aspartate + H2O + Oxygen <=> Oxaloacetate + Ammonia + Hydrogen peroxide (R00357, EC 1.4.3.16). Catalysed by L-aspartate oxidase: nadB.
Glycine + Glyoxylate <=> D-erythro-3-Hydroxyaspartate. D-erythro-3-Hydroxyaspartate <=> Glycine + Glyoxylate (R09718, EC 4.1.3.41). Catalysed by 3-hydroxy-D-aspartate aldolase: dhaA (DABAL43B_1129).
D-erythro-3-Hydroxyaspartate <=> Iminoaspartate. D-erythro-3-Hydroxyaspartate <=> Iminoaspartate + H2O (R13464, EC 4.2.1.184). Catalysed by (3S)-3-hydroxy-D-aspartate dehydratase: DABAL43B_1130.
Glyoxylate <=> Glycolate. Glycolate + NAD+ <=> Glyoxylate + NADH + H+ (R00717, EC 1.1.1.29). Catalysed by glycerate dehydrogenase: DABAL43B_2603.
2-Oxoglutarate <=> Succinyl-CoA. 2-Oxoglutarate + CoA + NAD+ <=> Succinyl-CoA + CO2 + NADH + H+ (R08549, EC 1.2.1.105). Catalysed by 2-oxoglutarate dehydrogenase E1 component: sucA; dihydrolipoyl dehydrogenase: lpd, DABAL43B_0930; 2-oxoglutarate dehydrogenase E2 component (dihydrolipoamide succinyltransferase): sucB.
L-Glutamine <=> D-Glutamine (R00579, EC 5.1.1.10). Catalysed by amino-acid racemase: ygeA.
2-Methylpropanoyl-CoA <=> 2-Methylprop-2-enoyl-CoA. 2-Methylpropanoyl-CoA + Acceptor <=> 2-Methylprop-2-enoyl-CoA + Reduced acceptor (R02661, EC 1.3.8.7). Catalysed by acyl-CoA dehydrogenase: fadE1, DABAL43B_1508, fadE3, fadE5, DABAL43B_1638.
2-Methylprop-2-enoyl-CoA <=> (S)-3-Hydroxyisobutyryl-CoA. 2-Methylprop-2-enoyl-CoA + H2O <=> (S)-3-Hydroxyisobutyryl-CoA (R04224, EC 4.2.1.17). Catalysed by 3-hydroxyacyl-CoA dehydrogenase / enoyl-CoA hydratase / 3-hydroxybutyryl-CoA epimerase: DABAL43B_1139, fadB1; 3-hydroxyacyl-CoA dehydrogenase / enoyl-CoA hydratase / 3-hydroxybutyryl-CoA epimerase / enoyl-CoA isomerase: fadB3.
(S)-3-Hydroxyisobutyrate <=> (S)-Methylmalonate semialdehyde. (S)-3-Hydroxyisobutyrate + NAD+ <=> (S)-Methylmalonate semialdehyde + NADH + H+ (R05066, EC 1.1.1.31). Catalysed by 3-hydroxyisobutyrate dehydrogenase: mmsB (DABAL43B_1223).
(S)-Methylmalonate semialdehyde <=> Propanoyl-CoA. (S)-Methylmalonate semialdehyde + CoA + NAD+ <=> Propanoyl-CoA + CO2 + NADH + H+ (R00935, EC 1.2.1.27). Catalysed by malonate-semialdehyde dehydrogenase (acetylating) / methylmalonate-semialdehyde dehydrogenase: mmsA1.
(S)-Methylmalonate semialdehyde <=> Methylmalonate. (S)-Methylmalonate semialdehyde + NAD+ + H2O <=> Methylmalonate + NADH + H+ (R03869, EC 1.2.1.3). Catalysed by aldehyde dehydrogenase (NAD+): pchA.
(9Z,12Z,15Z)-Octadecatrienoic acid <=> Phosphatidylcholine. Phosphatidylcholine + H2O <=> 1-Acyl-sn-glycero-3-phosphocholine + (9Z,12Z,15Z)-Octadecatrienoic acid (R07859, EC 3.1.1.4). Catalysed by phospholipase A1/A2: pldA (DABAL43B_0311).
(9Z,12Z,15Z)-Octadecatrienoic acid <=> Phosphatidylcholine. Phosphatidylcholine + H2O <=> 2-Acyl-sn-glycero-3-phosphocholine + (9Z,12Z,15Z)-Octadecatrienoic acid (R07860, EC 3.1.1.32). Catalysed by phospholipase A1/A2: pldA.
D-Phenylalanine <=> Phenylpyruvate. D-Phenylalanine + H2O + Quinone <=> Phenylpyruvate + Ammonia + Hydroquinone (R01374, EC 1.4.5.1). Catalysed by D-amino-acid dehydrogenase: dadA (DABAL43B_0192).
Phenylpyruvate <=> 2-Hydroxyphenylacetate. Phenylpyruvate + Oxygen <=> 2-Hydroxyphenylacetate + CO2 (R01372, EC 1.13.11.27). Catalysed by 4-hydroxyphenylpyruvate dioxygenase: hppD.
2-Phenylacetamide <=> Phenylacetic acid. 2-Phenylacetamide + H2O <=> Phenylacetic acid + Ammonia (R02540, EC 3.5.1.4). Catalysed by amidase: nylA (DABAL43B_0498).
Maleylpyruvate <=> 3-Fumarylpyruvate (R03868, EC 5.2.1.4). Catalysed by maleylpyruvate isomerase: nagL (DABAL43B_1846).
L-Phenylalanine <=> L-Tyrosine. Tetrahydrobiopterin + L-Phenylalanine + Oxygen <=> Dihydrobiopterin + L-Tyrosine + H2O (R01795, EC 1.14.16.1). Catalysed by phenylalanine-4-hydroxylase: phhA (DABAL43B_1837).
Itaconate <=> Itaconyl-CoA. ATP + Itaconate + CoA <=> ADP + Orthophosphate + Itaconyl-CoA (R02404, EC 6.2.1.5). Catalysed by succinyl-CoA synthetase alpha subunit: sucD; succinyl-CoA synthetase beta subunit: sucC.
GTP <=> GMP. GTP + H2O <=> GMP + Diphosphate (R00426, EC 3.6.1.9). Catalysed by nucleoside triphosphate diphosphatase: mazG.
GTP <=> Guanosine 3'-diphosphate 5'-triphosphate. ATP + GTP <=> AMP + Guanosine 3'-diphosphate 5'-triphosphate (R00429, EC 2.7.6.5). Catalysed by GTP pyrophosphokinase: relA (DABAL43B_0439); GTP diphosphokinase / guanosine-3',5'-bis(diphosphate) 3'-diphosphatase: spoT (DABAL43B_2300).
Guanosine 3'-diphosphate 5'-triphosphate <=> Guanosine 3',5'-bis(diphosphate). Guanosine 3'-diphosphate 5'-triphosphate + H2O <=> Guanosine 3',5'-bis(diphosphate) + Orthophosphate (R03409, EC 3.6.1.11, 3.6.1.40). Catalysed by exopolyphosphatase / guanosine-5'-triphosphate,3'-diphosphate pyrophosphatase: ppx (DABAL43B_0197).
Guanosine 3',5'-bis(diphosphate) <=> GDP. Guanosine 3',5'-bis(diphosphate) + H2O <=> GDP + Diphosphate (R00336, EC 3.1.7.2). Catalysed by GTP diphosphokinase / guanosine-3',5'-bis(diphosphate) 3'-diphosphatase: spoT.
GTP <=> 3',5'-Cyclic GMP. GTP <=> 3',5'-Cyclic GMP + Diphosphate (R00434, EC 4.6.1.1). Catalysed by adenylate cyclase: DABAL43B_1938.
Guanine <=> GMP. GMP + Diphosphate <=> Guanine + 5-Phospho-alpha-D-ribose 1-diphosphate (R01229, EC 2.4.2.8). Catalysed by hypoxanthine phosphoribosyltransferase: hpt (DABAL43B_1479).
Xanthine <=> Xanthosine 5'-phosphate. Xanthosine 5'-phosphate + Diphosphate <=> Xanthine + 5-Phospho-alpha-D-ribose 1-diphosphate (R02142, EC 2.4.2.8). Catalysed by hypoxanthine phosphoribosyltransferase: hpt.
Xanthosine 5'-phosphate <=> Xanthosine. Xanthosine 5'-phosphate + H2O <=> Xanthosine + Orthophosphate (R02719, EC 3.1.3.5). Catalysed by 5'-nucleotidase: DABAL43B_2571; 5'/3'-nucleotidase: surE.
Xanthosine <=> Xanthine. Xanthosine + Orthophosphate <=> Xanthine + alpha-D-Ribose 1-phosphate (R02297, EC 2.4.2.1). Catalysed by purine/pyrimidine-nucleoside phosphorylase: DABAL43B_0072, DABAL43B_0997.
dGTP <=> dGMP. dGTP + H2O <=> dGMP + Diphosphate (R01855, EC 3.6.1.-). Catalysed by XTP/dITP diphosphohydrolase: rdgB (DABAL43B_2543).
dGTP <=> Deoxyguanosine. dGTP + H2O <=> Deoxyguanosine + Triphosphate (R01856, EC 3.1.5.1). Catalysed by dGTPase: dgt (DABAL43B_1822).
Deoxyguanosine <=> dGMP. dGMP + H2O <=> Deoxyguanosine + Orthophosphate (R01968, EC 3.1.3.5). Catalysed by 5'-nucleotidase: DABAL43B_2571; 5'/3'-nucleotidase: surE.
Dihydrofolate <=> Folate. Dihydrofolate + NAD+ <=> Folate + NADH + H+ (R02235, EC 1.5.1.3). Catalysed by dihydrofolate reductase: folA.
Folate <=> Tetrahydrofolate. Tetrahydrofolate + 2 NAD+ <=> Folate + 2 NADH + 2 H+ (R00937, EC 1.5.1.3). Catalysed by dihydrofolate reductase: folA.
Tetrahydrofolate <=> 10-Formyltetrahydrofolate. 10-Formyltetrahydrofolate + H2O <=> Formate + Tetrahydrofolate (R00944, EC 3.5.1.10). Catalysed by formyltetrahydrofolate deformylase: purU (DABAL43B_2283).
Folinic acid <=> 5,10-Methenyltetrahydrofolate. ATP + Folinic acid + H+ <=> ADP + Orthophosphate + 5,10-Methenyltetrahydrofolate (R02301, EC 6.3.3.2). Catalysed by 5-formyltetrahydrofolate cyclo-ligase: DABAL43B_2176.
Tetrahydrofolate <=> 10-Formyltetrahydrofolate. L-Methionyl-tRNA + 10-Formyltetrahydrofolate <=> Tetrahydrofolate + N-Formylmethionyl-tRNA (R03940, EC 2.1.2.9). Catalysed by methionyl-tRNA formyltransferase: fmt (DABAL43B_2820).
Tetrahydrofolate <=> 5,10-Methenyltetrahydrofolate. 5'-Phosphoribosylglycinamide + 5,10-Methenyltetrahydrofolate + H2O <=> 5'-Phosphoribosyl-N-formylglycinamide + Tetrahydrofolate (R04326, EC 2.1.2.2). Catalysed by phosphoribosylglycinamide formyltransferase 1: purN.
Folate <=> Tetrahydrofolate. Tetrahydrofolate + 2 NADP+ <=> Folate + 2 NADPH + 2 H+ (R00940, EC 1.5.1.3). Catalysed by dihydrofolate reductase: folA.
Dihydrofolate <=> Folate. Dihydrofolate + NADP+ <=> Folate + NADPH + H+ (R02236, EC 1.5.1.3). Catalysed by dihydrofolate reductase: folA.
L-Methionine <=> Methanethiol. O-Acetyl-L-homoserine + Methanethiol <=> L-Methionine + Acetate (R00651, EC 2.5.1.49). Catalysed by O-acetylhomoserine (thiol)-lyase: DABAL43B_2508.
P1,P4-Bis(5'-adenosyl)tetraphosphate <=> ADP. P1,P4-Bis(5'-adenosyl)tetraphosphate + H2O <=> 2 ADP (R00125, EC 3.6.1.41). Catalysed by bis(5'-nucleosyl)-tetraphosphatase (symmetrical): apaH (DABAL43B_1359).
Adenosine <=> Adenine. Adenosine + Orthophosphate <=> Adenine + alpha-D-Ribose 1-phosphate (R01561, EC 2.4.2.1). Catalysed by purine-nucleoside/S-methyl-5'-thioadenosine phosphorylase / adenosine deaminase: DABAL43B_1713; purine/pyrimidine-nucleoside phosphorylase: DABAL43B_0072, DABAL43B_0997.
AMP <=> Adenine. AMP + Diphosphate <=> Adenine + 5-Phospho-alpha-D-ribose 1-diphosphate (R00190, EC 2.4.2.7). Catalysed by adenine phosphoribosyltransferase: apt (DABAL43B_1623).
ATP <=> AMP. ATP + H2O <=> AMP + Diphosphate (R00087, EC 3.6.1.9). Catalysed by nucleoside triphosphate diphosphatase: mazG.
ATP <=> 3',5'-Cyclic AMP. ATP <=> 3',5'-Cyclic AMP + Diphosphate (R00089, EC 4.6.1.1). Catalysed by adenylate cyclase: DABAL43B_1938.
3',5'-Cyclic AMP <=> AMP. 3',5'-Cyclic AMP + H2O <=> AMP (R00191, EC 3.1.4.53). Catalysed by 3',5'-cyclic-AMP phosphodiesterase: icc (DABAL43B_2655).
dADP <=> dAMP. ATP + dAMP <=> ADP + dADP (R01547, EC 2.7.4.3). Catalysed by adenylate kinase: adk.
dAMP <=> Deoxyadenosine. dAMP + H2O <=> Deoxyadenosine + Orthophosphate (R02088, EC 3.1.3.5). Catalysed by 5'-nucleotidase: DABAL43B_2571; 5'/3'-nucleotidase: surE.
Cob(I)yrinate a,c diamide <=> Adenosyl cobyrinate a,c diamide. Cob(I)yrinate a,c diamide + ATP <=> Adenosyl cobyrinate a,c diamide + Triphosphate (R05220, EC 2.5.1.17). Catalysed by cob(I)alamin adenosyltransferase: btuR.
1-(5'-Phosphoribosyl)-5-amino-4-imidazolecarboxamide <=> 5-Amino-4-imidazolecarboxyamide. 1-(5'-Phosphoribosyl)-5-amino-4-imidazolecarboxamide + Diphosphate <=> 5-Amino-4-imidazolecarboxyamide + 5-Phospho-alpha-D-ribose 1-diphosphate (R04378, EC 2.4.2.7). Catalysed by adenine phosphoribosyltransferase: apt.
Hypoxanthine <=> Adenine. Adenine + H2O <=> Hypoxanthine + Ammonia (R01244, EC 3.5.4.2). Catalysed by adenine deaminase: add (DABAL43B_0530).
IMP <=> Hypoxanthine. IMP + Diphosphate <=> Hypoxanthine + 5-Phospho-alpha-D-ribose 1-diphosphate (R01132, EC 2.4.2.8). Catalysed by hypoxanthine phosphoribosyltransferase: hpt.
Dimethylallyl diphosphate <=> tRNA containing 6-isopentenyladenosine. Dimethylallyl diphosphate + tRNA adenine <=> Diphosphate + tRNA containing 6-isopentenyladenosine (R01122, EC 2.5.1.75). Catalysed by tRNA dimethylallyltransferase: miaA (DABAL43B_1252).
3-Methyl-2-oxobutanoic acid <=> L-Valine. L-Valine + Pyruvate <=> 3-Methyl-2-oxobutanoic acid + L-Alanine (R01215, EC 2.6.1.66). Catalysed by valine--pyruvate aminotransferase: avtA (DABAL43B_2767); alanine-synthesizing transaminase: DABAL43B_0797.
D-Fructose 1-phosphate <=> Glycerone phosphate. D-Fructose 1-phosphate <=> Glycerone phosphate + D-Glyceraldehyde (R02568, EC 4.1.2.13). Catalysed by fructose-bisphosphate aldolase, class I: DABAL43B_0103; fructose-bisphosphate aldolase, class II: fda.
CTP <=> CMP. CTP + H2O <=> CMP + Diphosphate (R00515, EC 3.6.1.9, 3.6.1.-). Catalysed by nucleoside triphosphate diphosphatase: mazG; nucleoside triphosphate pyrophosphatase: maf (DABAL43B_0575).
CMP <=> Cytidine. CMP + H2O <=> Cytidine + Orthophosphate (R00511, EC 3.1.3.5). Catalysed by 5'-nucleotidase: DABAL43B_2571; 5'/3'-nucleotidase: surE.
Cytidine <=> Cytosine. Cytidine + Orthophosphate <=> Cytosine + alpha-D-Ribose 1-phosphate (R02296, EC 2.4.2.2). Catalysed by purine/pyrimidine-nucleoside phosphorylase: DABAL43B_0072, DABAL43B_0997.
CDP <=> CMP. ATP + CMP <=> ADP + CDP (R00512, EC 2.7.4.25). Catalysed by CMP/dCMP kinase: cmkA (DABAL43B_1950).
dCTP <=> dUTP. dCTP + H2O <=> dUTP + Ammonia (R02325, EC 3.5.4.13). Catalysed by dCTP deaminase: dcd (DABAL43B_1877).
dUDP <=> dUMP. ATP + dUMP <=> ADP + dUDP (R02098, EC 2.7.4.9). Catalysed by dTMP kinase: tmk.
L-Serine <=> D-Serine (R00589, EC 5.1.1.10). Catalysed by amino-acid racemase: ygeA.
L-Serine <=> Dehydroalanine. L-Serine <=> Dehydroalanine + H2O (R00590, EC 4.3.1.17). Catalysed by L-serine dehydratase: sdaA.
L-Serine <=> 5,10-Methylenetetrahydromethanopterin. L-Serine + 5,6,7,8-Tetrahydromethanopterin <=> 5,10-Methylenetetrahydromethanopterin + Glycine + H2O (R09099, EC 2.1.2.1). Catalysed by glycine hydroxymethyltransferase: glyA.
N-Acetyl-D-glucosamine <=> N-Acetyl-alpha-D-glucosamine 1-phosphate. N-Acetyl-D-glucosamine + ATP <=> N-Acetyl-alpha-D-glucosamine 1-phosphate + ADP (R08968, EC 2.7.1.162, 2.7.1.-). Catalysed by N-acetylmuramate 1-kinase: DABAL43B_1975.
Chitobiose <=> N-Acetyl-D-glucosamine. Chitobiose + H2O <=> 2 N-Acetyl-D-glucosamine (R00022, EC 3.2.1.52). Catalysed by beta-N-acetylhexosaminidase: nagZ (DABAL43B_0360).
Uroporphyrinogen I <=> Coproporphyrinogen I. Uroporphyrinogen I <=> Coproporphyrinogen I + 4 CO2 (R04972, EC 4.1.1.37). Catalysed by uroporphyrinogen decarboxylase: hemE.
Hydroxyproline <=> L-1-Pyrroline-3-hydroxy-5-carboxylate. Hydroxyproline + NAD+ <=> L-1-Pyrroline-3-hydroxy-5-carboxylate + NADH + H+ (R03291, EC 1.5.1.2). Catalysed by pyrroline-5-carboxylate reductase: proC.
Hydroxyproline <=> L-1-Pyrroline-3-hydroxy-5-carboxylate. Hydroxyproline + NADP+ <=> L-1-Pyrroline-3-hydroxy-5-carboxylate + NADPH + H+ (R03293, EC 1.5.1.2). Catalysed by pyrroline-5-carboxylate reductase: proC.
alpha-D-Ribose 1-phosphate <=> D-Ribose 5-phosphate (R01057, EC 5.4.2.2). Catalysed by phosphomannomutase / phosphoglucomutase: algC.
UMP <=> UTP. UTP + H2O <=> UMP + Diphosphate (R00662, EC 3.6.1.9, 3.6.1.-). Catalysed by nucleoside triphosphate diphosphatase: mazG; nucleoside triphosphate pyrophosphatase: maf; UTP pyrophosphatase: DABAL43B_2110.
UMP <=> Uridine. UMP + H2O <=> Uridine + Orthophosphate (R00963, EC 3.1.3.5). Catalysed by 5'-nucleotidase: DABAL43B_2571; 5'/3'-nucleotidase: surE.
UMP <=> Uracil. UMP + Diphosphate <=> Uracil + 5-Phospho-alpha-D-ribose 1-diphosphate (R00966, EC 2.4.2.9). Catalysed by uracil phosphoribosyltransferase: upp (DABAL43B_2579).
Thiamin diphosphate <=> Thiamin monophosphate. Thiamin diphosphate + H2O <=> Thiamin monophosphate + Orthophosphate (R00615, EC 3.6.1.-). Catalysed by ribosome biogenesis GTPase / thiamine phosphate phosphatase: DABAL43B_2040.
Thiamin diphosphate <=> Thiamin triphosphate. Thiamin diphosphate + ADP <=> Thiamin triphosphate + AMP (R11319, EC 2.7.4.3). Catalysed by adenylate kinase: adk.
Inositol 1-phosphate <=> myo-Inositol. Inositol 1-phosphate + H2O <=> myo-Inositol + Orthophosphate (R01185, EC 3.1.3.25). Catalysed by myo-inositol-1(or 4)-monophosphatase: suhB.
Menaquinone <=> Menaquinol. Menaquinone + H+ + NADH <=> Menaquinol + NAD+ (R02964, EC 1.6.5.2). Catalysed by NAD(P)H dehydrogenase (quinone): wrbA (DABAL43B_0631), DABAL43B_1712.
2-Polyprenyl-6-methoxyphenol <=> 2-Polyprenyl-6-methoxy-1,4-benzoquinone. 2-Polyprenyl-6-methoxyphenol + Oxygen <=> 2-Polyprenyl-6-methoxy-1,4-benzoquinone + H2O (R08773, EC 1.14.13.-). Catalysed by 2-octaprenyl-6-methoxyphenol hydroxylase: ubiH.
2-Polyprenyl-6-methoxy-1,4-benzoquinone <=> 2-Polyprenyl-3-methyl-6-methoxy-1,4-benzoquinone. 2-Polyprenyl-6-methoxy-1,4-benzoquinone + S-Adenosyl-L-methionine <=> 2-Polyprenyl-3-methyl-6-methoxy-1,4-benzoquinone + S-Adenosyl-L-homocysteine (R08774). Catalysed by demethylmenaquinone methyltransferase / 2-methoxy-6-polyprenyl-1,4-benzoquinol methylase: ubiE.
2-Polyprenyl-3-methyl-6-methoxy-1,4-benzoquinone <=> 2-Polyprenyl-3-methyl-5-hydroxy-6-methoxy-1,4-benzoquinone. 2-Polyprenyl-3-methyl-6-methoxy-1,4-benzoquinone + Reduced acceptor + Oxygen <=> 2-Polyprenyl-3-methyl-5-hydroxy-6-methoxy-1,4-benzoquinone + Acceptor + H2O (R08775, EC 1.14.13.-). Catalysed by 3-demethoxyubiquinol 3-hydroxylase: DABAL43B_1968.
Links Ubiquinol and Ubiquinone. 2 Ubiquinol + Oxygen + 4 H+ <=> 2 Ubiquinone + 2 H2O + 4 H+ (R11325, EC 7.1.1.7). Catalysed by cytochrome bd ubiquinol oxidase subunit I: cydA (DABAL43B_1971); cytochrome bd ubiquinol oxidase subunit II: cydB (DABAL43B_1972).
Carboxynorspermidine <=> Norspermidine. Carboxynorspermidine <=> Norspermidine + CO2 (R09082, EC 4.1.1.96). Catalysed by carboxynorspermidine decarboxylase: nspC (DABAL43B_1233).
meso-2,6-Diaminoheptanedioate <=> UDP-N-acetylmuramoyl-L-alanyl-gamma-D-glutamyl-meso-2,6-diaminopimelate. ATP + UDP-N-acetylmuramoyl-L-alanyl-D-glutamate + meso-2,6-Diaminoheptanedioate <=> ADP + Orthophosphate + UDP-N-acetylmuramoyl-L-alanyl-gamma-D-glutamyl-meso-2,6-diaminopimelate (R02788, EC 6.3.2.13). Catalysed by UDP-N-acetylmuramoyl-L-alanyl-D-glutamate--2,6-diaminopimelate ligase: murE (DABAL43B_2679).
UDP-N-acetylmuramoyl-L-alanyl-gamma-D-glutamyl-meso-2,6-diaminopimelate <=> UDP-N-acetylmuramoyl-L-alanyl-D-glutamyl-6-carboxy-L-lysyl-D-alanyl-D-alanine. ATP + UDP-N-acetylmuramoyl-L-alanyl-gamma-D-glutamyl-meso-2,6-diaminopimelate + D-Alanyl-D-alanine <=> ADP + Orthophosphate + UDP-N-acetylmuramoyl-L-alanyl-D-glutamyl-6-carboxy-L-lysyl-D-alanyl-D-alanine (R04617, EC 6.3.2.10). Catalysed by UDP-N-acetylmuramoyl-tripeptide--D-alanyl-D-alanine ligase: murF (DABAL43B_2678).
UDP-N-acetylmuramoyl-L-alanyl-D-glutamyl-6-carboxy-L-lysyl-D-alanyl-D-alanine <=> Undecaprenyl-diphospho-N-acetylmuramoyl-L-alanyl-D-glutamyl-meso-2,6-diaminopimeloyl-D-alanyl-D-alanine. UDP-N-acetylmuramoyl-L-alanyl-D-glutamyl-6-carboxy-L-lysyl-D-alanyl-D-alanine + di-trans,poly-cis-Undecaprenyl phosphate <=> UMP + Undecaprenyl-diphospho-N-acetylmuramoyl-L-alanyl-D-glutamyl-meso-2,6-diaminopimeloyl-D-alanyl-D-alanine (R05630, EC 2.7.8.13). Catalysed by phospho-N-acetylmuramoyl-pentapeptide-transferase: mraY (DABAL43B_2677).
Undecaprenyl-diphospho-N-acetylmuramoyl-L-alanyl-D-glutamyl-meso-2,6-diaminopimeloyl-D-alanyl-D-alanine <=> Undecaprenyl-diphospho-N-acetylmuramoyl-(N-acetylglucosamine)-L-alanyl-D-glutamyl-meso-2,6-diaminopimeloyl-D-alanyl-D-alanine. Undecaprenyl-diphospho-N-acetylmuramoyl-L-alanyl-D-glutamyl-meso-2,6-diaminopimeloyl-D-alanyl-D-alanine + UDP-N-acetyl-alpha-D-glucosamine <=> Undecaprenyl-diphospho-N-acetylmuramoyl-(N-acetylglucosamine)-L-alanyl-D-glutamyl-meso-2,6-diaminopimeloyl-D-alanyl-D-alanine + UDP (R05032, EC 2.4.1.227). Catalysed by UDP-N-acetylglucosamine--N-acetylmuramyl-(pentapeptide) pyrophosphoryl-undecaprenol N-acetylglucosamine transferase: murG (DABAL43B_2329).
UDP-glucose <=> D-Glucose 1-phosphate. UDP-glucose + H2O <=> UMP + D-Glucose 1-phosphate (R00287, EC 3.6.1.9). Catalysed by nucleoside triphosphate diphosphatase: mazG.
D-Glucuronolactone <=> D-Glucarate. D-Glucuronolactone + NAD+ + 2 H2O <=> D-Glucarate + NADH + H+ (R02957, EC 1.2.1.3). Catalysed by aldehyde dehydrogenase (NAD+): pchA.
2,5-Dioxopentanoate <=> 2-Oxoglutarate. 2,5-Dioxopentanoate + NAD+ + H2O <=> 2-Oxoglutarate + NADH + H+ (R11768, EC 1.2.1.-). Catalysed by alpha-ketoglutaric semialdehyde dehydrogenase: DABAL43B_1580.
O-Succinyl-L-homoserine <=> L-Homocysteine. O-Succinyl-L-homoserine + Hydrogen sulfide <=> L-Homocysteine + Succinate (R01288, EC 2.5.1.-). Catalysed by O-succinylhomoserine sulfhydrylase: metZ (DABAL43B_0954).
Indole-3-acetaldehyde <=> Indole-3-acetate. Indole-3-acetaldehyde + NAD+ + H2O <=> Indole-3-acetate + NADH + H+ (R02678, EC 1.2.1.3). Catalysed by aldehyde dehydrogenase (NAD+): pchA.
(Indol-3-yl)acetamide <=> Indole-3-acetate. (Indol-3-yl)acetamide + H2O <=> Indole-3-acetate + Ammonia (R03096, EC 3.5.1.4). Catalysed by amidase: nylA.
3-Hydroxyanthranilate <=> Cinnavalininate. 2 3-Hydroxyanthranilate + 4 Oxygen <=> Cinnavalininate + 2 Superoxide + 2 Hydrogen peroxide + 2 H+ (R02670, EC 1.11.1.6). Catalysed by catalase: katE, katA.
Nicotinate D-ribonucleotide <=> Nicotinate. Nicotinate D-ribonucleotide + Diphosphate + ADP + Orthophosphate <=> Nicotinate + 5-Phospho-alpha-D-ribose 1-diphosphate + ATP + H2O + H+ (R01724, EC 6.3.4.21). Catalysed by nicotinate phosphoribosyltransferase: pncB1 (DABAL43B_1752).
Nicotinate D-ribonucleotide <=> Deamino-NAD+. Deamino-NAD+ + H2O <=> AMP + Nicotinate D-ribonucleotide (R03004, EC 3.6.1.22, 3.6.1.9). Catalysed by NAD+ diphosphatase: nudC (DABAL43B_1012); nucleoside triphosphate diphosphatase: mazG.
Nicotinate D-ribonucleotide <=> Nicotinate D-ribonucleoside. Nicotinate D-ribonucleotide + H2O <=> Nicotinate D-ribonucleoside + Orthophosphate (R03346, EC 3.1.3.5). Catalysed by 5'-nucleotidase: DABAL43B_2571; 5'/3'-nucleotidase: surE.
NAD+ <=> NADP+. ATP + NAD+ <=> ADP + NADP+ (R00104, EC 2.7.1.23). Catalysed by NAD+ kinase: ppnK (DABAL43B_1919).
NAD+ <=> NADP+. NADPH + NAD+ <=> NADP+ + NADH (R00112, EC 1.6.1.1). Catalysed by NAD(P) transhydrogenase: sthA (DABAL43B_1802).
NAD+ <=> Nicotinamide. NAD+ + Histone N6-acetyl-L-lysine + H2O <=> Nicotinamide + Histone-L-lysine + O-Acetyl-ADP-ribose + H+ (R10633, EC 2.3.1.286). Catalysed by NAD-dependent protein deacetylase/lipoamidase: DABAL43B_0531.
NAD+ <=> Nicotinamide. NAD+ + Protein N6-acetyl-L-lysine + H2O <=> Nicotinamide + Protein lysine + O-Acetyl-ADP-ribose + H+ (R10634, EC 2.3.1.286). Catalysed by NAD-dependent protein deacetylase/lipoamidase: DABAL43B_0531.
NAD+ <=> NADP+. NADPH + NAD+ + H+ <=> NADP+ + NADH + H+ (R13176, EC 7.1.1.1). Catalysed by proton-translocating NAD(P)+ transhydrogenase subunit alpha: DABAL43B_0638, pntA1 (DABAL43B_0639), DABAL43B_1040, pntA3 (DABAL43B_1041); proton-translocating NAD(P)+ transhydrogenase subunit beta: pntB1 (DABAL43B_0640), pntB3 (DABAL43B_1042).
dGDP <=> dGMP. ATP + dGMP <=> ADP + dGDP (R02090, EC 2.7.4.8). Catalysed by guanylate kinase: gmk.
dCDP <=> dCMP. ATP + dCMP <=> ADP + dCDP (R01665, EC 2.7.4.25). Catalysed by CMP/dCMP kinase: cmkA.
L-Alanine <=> Pyruvate. L-Alanine + NAD+ + H2O <=> Pyruvate + Ammonia + NADH + H+ (R00396, EC 1.4.1.1). Catalysed by alanine dehydrogenase: ald (DABAL43B_0463).
L-Alanine <=> D-Alanine (R00401, EC 5.1.1.1). Catalysed by alanine racemase: alr (DABAL43B_1353).
4-Guanidinobutanamide <=> 4-Guanidinobutanoate. 4-Guanidinobutanamide + H2O <=> 4-Guanidinobutanoate + Ammonia (R03180, EC 3.5.1.4). Catalysed by amidase: nylA.
L-Arginine <=> D-Arginine (R00567, EC 5.1.1.10). Catalysed by amino-acid racemase: ygeA.
Indole <=> L-Tryptophan. L-Serine + Indole <=> L-Tryptophan + H2O (R00674, EC 4.2.1.20). Catalysed by tryptophan synthase alpha chain: trpA; tryptophan synthase beta chain: trpB1, trpB3.
Pyridoxal phosphate <=> Pyridoxamine phosphate. Pyridoxamine phosphate + H2O + Oxygen <=> Pyridoxal phosphate + Ammonia + Hydrogen peroxide (R00277, EC 1.4.3.5). Catalysed by pyridoxamine 5'-phosphate oxidase: pdxH.
Tryptamine <=> Indole-3-acetaldehyde. Tryptamine + H2O + Oxygen <=> Indole-3-acetaldehyde + Ammonia + Hydrogen peroxide (R02173, EC 1.4.3.4). Catalysed by monoamine oxidase: DABAL43B_1538, DABAL43B_1710.
Thymine <=> Thymidine. Thymidine + Orthophosphate <=> Thymine + 2-Deoxy-D-ribose 1-phosphate (R01570, EC 2.4.2.2). Catalysed by purine/pyrimidine-nucleoside phosphorylase: DABAL43B_0072, DABAL43B_0997.
dTTP <=> dTMP. dTTP + H2O <=> dTMP + Diphosphate (R11323, EC 3.6.1.9, 3.6.1.-). Catalysed by nucleoside triphosphate diphosphatase: mazG; nucleoside triphosphate pyrophosphatase: maf.
Thymidine <=> dTMP. dTMP + H2O <=> Thymidine + Orthophosphate (R01569, EC 3.1.3.5). Catalysed by 5'-nucleotidase: DABAL43B_2571; 5'/3'-nucleotidase: surE.
7,8-Diaminononanoate <=> 8-Amino-7-(carboxyamino)nonanoate. 7,8-Diaminononanoate + CO2 <=> 8-Amino-7-(carboxyamino)nonanoate (R12933, EC 6.3.3.3). Catalysed by dethiobiotin synthetase: bioD.
3-Hydroxypimeloyl-CoA <=> 3-Oxopimeloyl-CoA. 3-Hydroxypimeloyl-CoA + NAD+ <=> 3-Oxopimeloyl-CoA + NADH + H+ (R05305, EC 1.1.1.35). Catalysed by 3-hydroxyacyl-CoA dehydrogenase / enoyl-CoA hydratase / 3-hydroxybutyryl-CoA epimerase: DABAL43B_1139, fadB1; 3-hydroxyacyl-CoA dehydrogenase / enoyl-CoA hydratase / 3-hydroxybutyryl-CoA epimerase / enoyl-CoA isomerase: fadB3.
3-Oxopimeloyl-CoA <=> Glutaryl-CoA. 3-Oxopimeloyl-CoA + CoA <=> Glutaryl-CoA + Acetyl-CoA (R05586, EC 2.3.1.16). Catalysed by acetyl-CoA acyltransferase: fadA3.
Biotin <=> Biotinyl-5'-AMP. ATP + Biotin <=> Diphosphate + Biotinyl-5'-AMP (R01074, EC 6.3.4.15). Catalysed by BirA family transcriptional regulator, biotin operon repressor / biotin---[acetyl-CoA-carboxylase] ligase: birA (DABAL43B_0406).
Biotinyl-5'-AMP <=> Holo-[carboxylase]. Biotinyl-5'-AMP + Apo-[carboxylase] <=> AMP + Holo-[carboxylase] (R05145, EC 6.3.4.15). Catalysed by BirA family transcriptional regulator, biotin operon repressor / biotin---[acetyl-CoA-carboxylase] ligase: birA.
(S)-Ureidoglycine <=> (S)-Ureidoglycolate. (S)-Ureidoglycine + H2O <=> (S)-Ureidoglycolate + Ammonia (R05554, EC 3.5.3.26). Catalysed by (S)-ureidoglycine aminohydrolase: DABAL43B_2204.
(S)-Ureidoglycolate <=> Urea. (S)-Ureidoglycolate <=> Glyoxylate + Urea (R00776, EC 4.3.2.3). Catalysed by ureidoglycolate lyase: allA (DABAL43B_2203).
HCO3- <=> CO2. HCO3- + H+ <=> CO2 + H2O (R10092, EC 4.2.1.1). Catalysed by carbonic anhydrase: DABAL43B_0288, cynT (DABAL43B_0818).
7,8-Dihydrobiopterin <=> Biopterin. 7,8-Dihydrobiopterin + NADP+ <=> Biopterin + NADPH + H+ (R12644, EC 1.5.1.33). Catalysed by pteridine reductase: DABAL43B_1187.
Tetrahydrobiopterin <=> Biopterin. Tetrahydrobiopterin + 2 NADP+ <=> Biopterin + 2 NADPH + 2 H+ (R01812, EC 1.5.1.33). Catalysed by pteridine reductase: DABAL43B_1187.
Tetrahydrobiopterin <=> 4a-Hydroxytetrahydrobiopterin. L-Phenylalanine + Tetrahydrobiopterin + Oxygen <=> L-Tyrosine + 4a-Hydroxytetrahydrobiopterin (R07211, EC 1.14.16.1). Catalysed by phenylalanine-4-hydroxylase: phhA.
4a-Hydroxytetrahydrobiopterin <=> Dihydrobiopterin. 4a-Hydroxytetrahydrobiopterin <=> Dihydrobiopterin + H2O (R04734, EC 4.2.1.96). Catalysed by 4a-hydroxytetrahydrobiopterin dehydratase: phhB1 (DABAL43B_0156), phhB3 (DABAL43B_1836).
Tetrahydrobiopterin <=> 7,8-Dihydrobiopterin. Tetrahydrobiopterin + NADP+ <=> 7,8-Dihydrobiopterin + NADPH + H+ (R11765, EC 1.5.1.3, 1.5.1.33). Catalysed by dihydrofolate reductase: folA; pteridine reductase: DABAL43B_1187.
O-Acetyl-L-serine <=> S-Sulfo-L-cysteine. O-Acetyl-L-serine + Thiosulfate <=> S-Sulfo-L-cysteine + Acetate (R03132, EC 2.5.1.144). Catalysed by S-sulfo-L-cysteine synthase (O-acetyl-L-serine-dependent): cysM (DABAL43B_0442).
Tyramine <=> 4-Hydroxyphenylacetaldehyde. Tyramine + H2O + Oxygen <=> 4-Hydroxyphenylacetaldehyde + Ammonia + Hydrogen peroxide (R02382, EC 1.4.3.4). Catalysed by monoamine oxidase: DABAL43B_1538, DABAL43B_1710.
S-(Hydroxymethyl)glutathione <=> S-Formylglutathione. S-(Hydroxymethyl)glutathione + NAD+ <=> S-Formylglutathione + NADH + H+ (R06983, EC 1.1.1.284). Catalysed by S-(hydroxymethyl)glutathione dehydrogenase / alcohol dehydrogenase: adhC.
S-Formylglutathione <=> Formate. S-Formylglutathione + H2O <=> Formate + Glutathione (R00527, EC 3.1.2.12). Catalysed by S-formylglutathione hydrolase: fghA (DABAL43B_2292).
Trimethylamine <=> Trimethylamine N-oxide. Trimethylamine + 2 Ferricytochrome c + H2O <=> Trimethylamine N-oxide + 2 Ferrocytochrome c + 2 H+ (R02560, EC 1.7.2.3). Catalysed by trimethylamine-N-oxide reductase (cytochrome c): torA (DABAL43B_2069).
Trimethylamine <=> Trimethylamine N-oxide. Trimethylamine + NADPH + H+ + Oxygen <=> Trimethylamine N-oxide + NADP+ + H2O (R05623, EC 1.14.13.148). Catalysed by trimethylamine monooxygenase: DABAL43B_0718.
Molybdoenzyme molybdenum cofactor <=> Guanylyl molybdenum cofactor. Molybdoenzyme molybdenum cofactor + GTP <=> Guanylyl molybdenum cofactor + Diphosphate (R11581, EC 2.7.7.77). Catalysed by molybdenum cofactor guanylyltransferase: DABAL43B_0837.
Molybdoenzyme molybdenum cofactor <=> Cytidylyl molybdenum cofactor. Molybdoenzyme molybdenum cofactor + CTP <=> Cytidylyl molybdenum cofactor + Diphosphate (R11582, EC 2.7.7.76). Catalysed by molybdenum cofactor cytidylyltransferase: DABAL43B_2228.
Dopamine <=> 3,4-Dihydroxyphenylacetaldehyde. Dopamine + H2O + Oxygen <=> 3,4-Dihydroxyphenylacetaldehyde + Ammonia + Hydrogen peroxide (R04300, EC 1.4.3.4). Catalysed by monoamine oxidase: DABAL43B_1538, DABAL43B_1710.
3-Methoxytyramine <=> 3-Methoxy-4-hydroxyphenylacetaldehyde. 3-Methoxytyramine + H2O + Oxygen <=> 3-Methoxy-4-hydroxyphenylacetaldehyde + Hydrogen peroxide + Ammonia (R04890, EC 1.4.3.4). Catalysed by monoamine oxidase: DABAL43B_1538, DABAL43B_1710.
